Ether lipid metabolism in Capnocytophaga sp. ChDC OS43
Subsystem of 209053.3 (emmamglass/ProbioticsAndWomensHealth), a genome-scale metabolic model of Capnocytophaga sp. ChDC OS43. It holds 3 reactions and 2 genes.
The model file names no subsystems; reactions are grouped by the subsystem or pathway that their identifiers have in BiGG, VMH, KEGG or MetaCyc, so a group may be only a fragment of its pathway.
Gene identifiers with a prefix, such as fsi:Flexsi_0525, appear to be sequence matches in KEGG and can belong to other species.

1. R07385, EC 3.1.4.4
   Plasmenylethanolamine + H2O <-> 2-Acyl-1-(1-alkenyl)-sn-glycero-3-phosphate + H+ + Aminoethanol  (cytosol)
   Genes: fsi:Flexsi_0525

2. Plasmanylcholine 2-acylhydrolase, EC 3.1.1.4
   1-Radyl-2-acyl-sn-glycero-3-phosphocholine + H2O <-> 1-Alkyl-sn-glycero-3-phosphocholine + Carboxylic acid + H+  (cytosol)
   Genes: cspu:CGC55_01970

3. Plasmenylethanolamine 2-acylhydrolase, EC 3.1.1.4
   H2O + Plasmenylethanolamine <-> 1-Alkenylglycerophosphoethanolamine + Carboxylic acid + H+  (cytosol)
   Genes: cspu:CGC55_01970